One subsystem of Diaphorobacter-nitroreducens (paromita98/RECONSTRUCTION-OF-GENOME-SCALE-METABOLIC-MODEL), a genome-scale metabolic model of Diaphorobacter nitroreducens: 4 reactions and 12 genes.

reaction | equation | compartment | EC | gene rule | PMID
Acetyl-CoA:acetyl-CoA C-acetyltransferase | 2 Acetyl-CoA <=> CoA + Acetoacetyl-CoA | cytosol | 2.3.1.9 | NZ_CP016278_1_1199726_1200907 or NZ_CP016278_1_1257000_1255831 or NZ_CP016278_1_2636002_2634809 or NZ_CP016278_1_3091537_3090332 or NZ_CP016278_1_3112547_3111384 or NZ_CP016278_1_3206280_3207449 or NZ_CP016278_1_3730617_3731780 or NZ_CP016278_1_3777578_3778768 or NZ_CP016278_1_3934413_3935609 or NZ_CP016278_1_685629_686795 or NZ_CP016278_1_824498_825670 | -
Isopentenyl-diphosphate delta3-delta2-isomerase | Isopentenyldiphosphate <=> DMAPP | cytosol | 5.3.3.2 | - | -
butanoyl-CoA:acetyl-CoA C-butanoyltransferase | Acetyl-CoA + Butyryl-CoA <=> CoA + 3-Oxohexanoyl-CoA | cytosol | 2.3.1.9, 2.3.1.16 | NZ_CP016278_1_1199735_1200904 or NZ_CP016278_1_824498_825670 | -
Isopentenyl phosphate isomerase | Isopentenyl phosphate <=> DMAP | cytosol | 5.3.3.2 | - | -

Subsystem: mevalonate pathway II (archaea)